C_difficile_630 (cumbof/muODE): 3,6-anhydro-alpha-L-galactopyranose degradation
Organism: an organism or community that the file does not name
4 reactions and 4 genes.

1. 2-dehydro-3-deoxy-D-galactonate-6-phosphate D-glyceraldehyde-3-phosphate-lyase (pyruvate-forming) (rxn00783_c0), EC 4.1.2.55, 4.1.2.14
   2-Dehydro-3-deoxy-D-galactonate 6-phosphate <=> Pyruvate + Glyceraldehyde3-phosphate  (cytosol)
   Genes: NC_009089_1_3777

2. 2-dehydro-3-deoxy-D-gluconate-6-phosphate D-glyceraldehyde-3-phosphate-lyase (rxn03884_c0), EC 4.1.2.55, 4.1.2.14
   2-Keto-3-deoxy-6-phosphogluconate <=> Pyruvate + Glyceraldehyde3-phosphate  (cytosol)
   Genes: NC_009089_1_3777

3. D-4-Hydroxy-2-oxoglutarate glyoxylate-lyase (rxn15044_c0), EC 4.1.1.112
   (2R)-2-hydroxy-4-oxopentanedioate <=> Pyruvate + Glyoxalate  (cytosol)
   Genes: NC_009089_1_24 or NC_009089_1_3114 or NC_009089_1_3777 or NC_009089_1_855

4. 2-Dehydro-3-deoxy-D-gluconate:NAD+ 5-oxidoreductase (rxn01124_c0), EC 1.1.1.125
   NAD + 2-keto-3-deoxygluconate <=> H+ + NADH + 2,5-Diketo-3-deoxy-D-gluconate  (cytosol)